One subsystem of 4_gapfilling_aucome (AuReMe/MeneVal), a genome-scale metabolic model of an organism or community that the file does not name: 5 reactions and 3 genes.

- adenosylcobinamide + ATP => H+ + adenosyl-cobinamide phosphate + ADP in the cytosol. Adenosyl cobinamide kinase, encoded by c2479.
- H+ + adenosyl-cobinamide phosphate + GTP => adenosylcobinamide-GDP + diphosphate in the cytosol. Adenosyl cobinamide phosphate guanyltransferase, encoded by c2479.
- a [reduced flavoprotein] + 2 [corrinoid adenosyltranferase]-cob(II)inamide => an [oxidized flavoprotein] + 2 H+ + 2 [corrinoid adenosyltranferase]-cob(I)inamide in the cytosol. RXN-19338, no gene assigned.
- 2 ATP + 2 [corrinoid adenosyltranferase]-cob(I)inamide => 2 adenosylcobinamide + 2 triphosphate + 2 a in the cytosol. Ethanolamine utilization cobalamin adenosyltransferase, encoded by (c2984) or (c1735).
- cob(II)inamide + a => [corrinoid adenosyltranferase]-cob(II)inamide in the cytosol. Ethanolamine utilization cobalamin adenosyltransferase, encoded by (c1735) or (c2984).

Subsystem: adenosylcobinamide-GDP salvage from cobinamide I